AGORA2 Aeromonas hydrophila 187: Reactions with no subsystem
Organism: Aeromonas hydrophila 187
27 reactions and 17 genes.

1. ATP synthase (four protons for one ATP), periplasmatic
   ADP [cytosol] + 4 proton [periplasm] + hydrogenphosphate [cytosol] => ATP [cytosol] + Water [cytosol] + 3 proton [cytosol]

2. cytochrome oxidase bd (ubiquinol-8: 2 protons), periplasmatic
   2 proton [cytosol] + 0.5 O2 [cytosol] + Ubiquinol-8 [cytosol] => Water [cytosol] + 2 proton [periplasm] + Ubiquinone-8 [cytosol]

3. formate dehydrogenase (quinone-8: 2 protons), periplasmatic
   Formate [cytosol] + 3 proton [cytosol] + Ubiquinone-8 [cytosol] => Carbon dioxide [cytosol] + 2 proton [periplasm] + Ubiquinol-8 [cytosol]

4. Fe2 NAD oxidoreductase
   2 Fe2+ + proton + Nicotinamide adenine dinucleotide <=> 2 Fe3+ + Nicotinamide adenine dinucleotide - reduced  (cytosol)
   Genes: F880_RS0120370

5. bio1
   0.0030965 10-Formyltetrahydrofolate + 0.0030965 2-Demethylmenaquinone 8 + 0.0030965 5-Methyltetrahydrofolate + 0.0030965 acyl carrier protein + 0.025011 Peptidoglycan polymer (n subunits) + 0.0030965 Adenosylcobalamin + 0.42793 L-alanine + 0.0030965 S-Adenosyl-L-methionine + 0.2467 L-arginine + 0.20083 L-asparagine + 0.20083 L-aspartate + 40.1102 ATP + 0.0030965 calcium(2+) + 0.0030965 Chloride + 0.010648 cardiolipin (tetraoctadecanoyl, n-C18:0) + 0.010648 cardiolipin (14-methyl-hexadecanoyl, anteiso-C17) + 0.010648 cardiolipin (15-methyl-hexadecanoyl, iso-C17) + 0.0030965 Coenzyme A + 0.0030965 Co2+ + 0.025011 core oligosaccharide lipid A + 0.084104 CTP + 0.0030965 Cu2+ + 0.076147 L-cysteine + 0.012302 dATP + 0.019735 dCTP + 0.019735 dGTP + DNA replication + 0.02504 dTDP-L-rhamnose + 0.012302 dTTP + 0.0030965 Flavin adenine dinucleotide oxidized + 0.0030965 Fe2+ + 0.0030965 Fe3+ + 0.21909 L-glutamine + 0.21909 L-glutamate + 0.50987 Glycine + 0.0030965 Reduced glutathione + 0.13541 GTP + 35.5403 Water + 0.079264 L-histidine + 0.2418 L-isoleucine + 0.0030965 potassium + 0.02504 KDO(2)-lipid IV(A) with laurate + 0.37539 L-leucine + 0.28544 L-lysine + 0.1278 L-methionine + 0.0030965 magnesium + 0.0030965 Mn2+ + 0.0030965 Menaquinone 8 + 0.0030965 Nicotinamide adenine dinucleotide + 0.0030965 Nicotinamide adenine dinucleotide phosphate + 0.010648 phosphatidylethanolamine (dioctadecanoyl, n-C18:0) + 0.010648 Phosphatidylethanolamine (14-methyl-hexadecanoyl, anteiso-C17) + 0.010648 Phosphatidylethanolamine (15-methyl-hexadecanoyl, iso-C17) + 0.010648 Phosphatidylglycerol (dioctadecanoyl, n-C18:0) + 0.010648 Phosphatidylglycerol (14-methyl-hexadecanoyl, anteiso-C17) + 0.010648 Phosphatidylglycerol (15-methyl-hexadecanoyl, iso-C17) + 0.15452 L-phenylalanine + 0.0030965 Protoheme + 0.18435 L-proline + Protein biosynthesis + 0.0030965 Putrescine + 0.0030965 Pyridoxal 5-phosphate + 0.0030965 Ubiquinone-8 + 0.0030965 Riboflavin + RNA transcription + 0.17946 L-serine + 0.0030965 Siroheme + 0.0030965 sulfate + 0.0030965 Spermidine + 0.0030965 5,6,7,8-Tetrahydrofolate + 0.0030965 Thiamine diphosphate + 0.21107 L-threonine + 0.047202 L-tryptophan + 0.12068 L-tyrosine + 0.025011 Undecaprenyl diphosphate + 0.090832 UTP + 0.35223 L-valine + 0.0030965 Zinc => 0.025011 Peptidoglycan polymer (n-1 subunits) + 40 ADP + 0.0030965 apoprotein + Produced biomass + 0.0030965 Cobinamide + 0.0030965 5,6-Dimethylbenzimidazole + 40 proton + 39.9969 hydrogenphosphate + 0.48459 Diphosphate  (cytosol)

6. flavin reductase (NAD), EC 1.5.1.36, 1.5.1.41
   proton + Nicotinamide adenine dinucleotide - reduced + Riboflavin => Nicotinamide adenine dinucleotide + Reduced riboflavin  (cytosol)
   Genes: F880_RS0113640

7. frdo, EC 1.18.1.2
   Reduced ferredoxin + Nicotinamide adenine dinucleotide phosphate => Oxidized ferredoxin + proton + Nicotinamide adenine dinucleotide phosphate - reduced  (cytosol)
   Genes: WP_017782191.1 or F880_RS0109070

8. hydrogenase (ubiquinone-8: 2 protons), periplasmatic
   Hydrogen [cytosol] + 2 proton [cytosol] + Ubiquinone-8 [cytosol] => 2 proton [periplasm] + Ubiquinol-8 [cytosol]

9. NADH dehydrogenase (ubiquinone-8 ), EC 1.6.5.3
   proton + Nicotinamide adenine dinucleotide - reduced + Ubiquinone-8 => Nicotinamide adenine dinucleotide + Ubiquinol-8  (cytosol)
   Genes: F880_RS0100895 or F880_RS0115240 or WP_017764243.1

10. NADH dehydrogenase (ubiquinone-8 & 3.5 protons), periplasmatic
   4.5 proton [cytosol] + Nicotinamide adenine dinucleotide - reduced [cytosol] + Ubiquinone-8 [cytosol] => 3.5 proton [periplasm] + Nicotinamide adenine dinucleotide [cytosol] + Ubiquinol-8 [cytosol]

11. Respiratory nitrate reductase, periplasmic (Ubiquinol), periplasmatic
   Nitrate [periplasm] + Ubiquinol-8 [cytosol] => Water [periplasm] + Nitrite [periplasm] + Ubiquinone-8 [cytosol]

12. Ammonia-forming cytochrome c nitrite reductase, periplasmic (Menaquinol), periplasmatic
   2 proton [periplasm] + 3 Menaquinol 8 [cytosol] + Nitrite [periplasm] => 2 Water [periplasm] + 3 Menaquinone 8 [cytosol] + Ammonium [periplasm]

13. Hydrogenase (menaquinone8: 2 protons), periplasmatic
   Hydrogen [cytosol] + 2 proton [cytosol] + Menaquinone 8 [cytosol] => 2 proton [periplasm] + Menaquinol 8 [cytosol]

14. Cytochrome oxidase, proton pump (Menaquinol), periplasmatic
   4 proton [cytosol] + Menaquinol 8 [cytosol] + 0.5 O2 [cytosol] => Water [cytosol] + 4 proton [periplasm] + Menaquinone 8 [cytosol]

15. NADH dehydrogenase (menaquinone-8 & 0 protons), EC 1.6.5.3
   proton + Menaquinone 8 + Nicotinamide adenine dinucleotide - reduced => Menaquinol 8 + Nicotinamide adenine dinucleotide  (cytosol)
   Genes: F880_RS0115240 or F880_RS0100895 or WP_017764243.1

16. cytochrome oxidase bd (menaquinol-8: 2 protons), periplasmatic
   2 proton [cytosol] + Menaquinol 8 [cytosol] + 0.5 O2 [cytosol] => Water [cytosol] + 2 proton [periplasm] + Menaquinone 8 [cytosol]

17. Respiratory nitrate reductase, periplasmic (Menaquinol), periplasmatic
   Menaquinol 8 [cytosol] + Nitrate [periplasm] => Water [periplasm] + Menaquinone 8 [cytosol] + Nitrite [periplasm]

18. Ammonia-forming cytochrome c nitrite reductase, periplasmic (Ubiquinol), periplasmatic
   2 proton [periplasm] + Nitrite [periplasm] + 3 Ubiquinol-8 [cytosol] => 2 Water [periplasm] + Ammonium [periplasm] + 3 Ubiquinone-8 [cytosol]

19. Trimethylamine N-oxide reductase menaquinol 8 (extracellular) irreversible, periplasmatic
   proton [periplasm] + Menaquinol 8 [cytosol] + Trimethylamine N-oxide [periplasm] => Water [periplasm] + Menaquinone 8 [cytosol] + trimethylamine [periplasm]

20. sn-glycerol 3-phosphate:quinone oxidoreductase
   Glycerol 3-phosphate + Chinone <=> Dihydroxyacetone phosphate + Hydroquinone  (cytosol)
   Genes: WP_017781731.1

21. cytochrome-c oxidase (2 protons), EC 1.9.3.1
   2 Ferrocytochrome C + 2 proton + 0.5 O2 => 2 Ferricytochrome c + Water  (cytosol)
   Genes: F880_RS0114665 or F880_RS0114660 or F880_RS0114655 or F880_RS0114650

22. Cytochrome c nitrite reductase, EC 1.7.2.2
   6 Ferricytochrome c + 2 Water + Ammonium <=> 6 Ferrocytochrome C + 8 proton + Nitrite  (cytosol)
   Genes: F880_RS0113080

23. nitrite Reductase (NADH), EC 1.7.1.15
   5 proton + 3 Nicotinamide adenine dinucleotide - reduced + Nitrite => 2 Water + 3 Nicotinamide adenine dinucleotide + Ammonium  (cytosol)
   Genes: 1268077.3.221_50.peg or 1268077.3.222_51.peg

24. Nitrite reductase (NADP), EC 1.7.1.4
   5 proton + 3 Nicotinamide adenine dinucleotide phosphate - reduced + Nitrite => 2 Water + 3 Nicotinamide adenine dinucleotide phosphate + Ammonium  (cytosol)
   Genes: 1268077.3.221_50.peg or 1268077.3.222_51.peg

25. Hydrogenase (Demethylmenaquinone-8: 2 protons), EC 1.12.99.6
   2-Demethylmenaquinone 8 + Hydrogen => 2-Demethylmenaquinol 8  (cytosol)
   Genes: F880_RS0101800 and F880_RS0101785

26. Trimethylamine-N-oxide reductase (2-demethylmenaquinone), periplasmatic
   2-Demethylmenaquinol 8 [cytosol] + proton [periplasm] + Trimethylamine N-oxide [periplasm] => 2-Demethylmenaquinone 8 [cytosol] + Water [periplasm] + trimethylamine [periplasm]

27. NADH dehydrogenase (demethylmenaquinone-8 & 0 protons), EC 1.6.5.3
   2-Demethylmenaquinone 8 + proton + Nicotinamide adenine dinucleotide - reduced => 2-Demethylmenaquinol 8 + Nicotinamide adenine dinucleotide  (cytosol)
   Genes: WP_017764243.1 or F880_RS0100895 or F880_RS0115240